Generic genome-scale metabolic model of Homo sapiens (QuantitativeBiology/ai-hackathon-humangem): Transport reactions (part 13 of 21)
Organism: Homo sapiens
4018 reactions and 538 genes.

reaction | equation | compartment | EC | gene rule | PMID
transport of [protein]-L-serine (lysosome to endoplasmic reticulum) | [protein]-L-serine [lysosome] <-> [protein]-L-serine [endoplasmic reticulum] | several | - | - | -
transport of [protein]-L-serine (Golgi apparatus to lysosome) | [protein]-L-serine [Golgi apparatus] <-> [protein]-L-serine [lysosome] | several | - | - | -
transport of Xyl-L-Ser-[protein] (Golgi apparatus to endoplasmic reticulum) | Xyl-L-Ser-[protein] [endoplasmic reticulum] -> Xyl-L-Ser-[protein] [Golgi apparatus] | several | - | - | -
transport of heparan sulfate proteoglycan (extracellular to Golgi apparatus) | heparan sulfate proteoglycan [Golgi apparatus] -> heparan sulfate proteoglycan [extracellular] | several | - | - | -
transport of heparan sulfate proteoglycan (extracellular to lysosome) | heparan sulfate proteoglycan [extracellular] -> heparan sulfate proteoglycan [lysosome] | several | - | - | -
transport of D-xylose (cytosol to lysosome) | D-xylose [lysosome] -> D-xylose [cytosol] | several | - | - | -
transport of D-xylose (cytosol to extracellular) | D-xylose [cytosol] <-> D-xylose [extracellular] | several | - | SLC2A3 | -
transport of xylitol (cytosol to extracellular) | xylitol [cytosol] <-> xylitol [extracellular] | several | - | - | -
transport of dolichyl-phosphate (cytosol to endoplasmic reticulum) | dolichyl-phosphate [endoplasmic reticulum] -> dolichyl-phosphate [cytosol] | several | - | - | -
transport of dolichyl-phosphate-D-mannose (cytosol to endoplasmic reticulum) | dolichyl-phosphate-D-mannose [cytosol] -> dolichyl-phosphate-D-mannose [endoplasmic reticulum] | several | - | - | -
transport of G00006 (cytosol to endoplasmic reticulum) | G00006 [cytosol] -> G00006 [endoplasmic reticulum] | several | - | - | -
transport of [protein]-L-asparagine (cytosol to lysosome) | [protein]-L-asparagine [cytosol] <-> [protein]-L-asparagine [lysosome] | several | - | - | -
transport of [protein]-L-asparagine (lysosome to endoplasmic reticulum) | [protein]-L-asparagine [lysosome] <-> [protein]-L-asparagine [endoplasmic reticulum] | several | - | - | -
transport of glucosyl-(alpha-D-mannosyl)6... (Golgi apparatus to endoplasmic reticulum) | glucosyl-(alpha-D-mannosyl)6-beta-D-mannosyl-diacetylchitobiosyl-L-asparagine (protein) [endoplasmic reticulum] -> glucosyl-(alpha-D-mannosyl)6-beta-D-mannosyl-diacetylchitobiosyl-L-asparagine (protein) [Golgi apparatus] | several | - | - | -
transport of (alpha-D-Glucosyl)3-(alpha-D... (Golgi apparatus to endoplasmic reticulum) | (alpha-D-Glucosyl)3-(alpha-D-mannosyl)8-beta-D-mannosyl-diacetylchitobiosyl-L-asparagine (protein) [endoplasmic reticulum] -> (alpha-D-Glucosyl)3-(alpha-D-mannosyl)8-beta-D-mannosyl-diacetylchitobiosyl-L-asparagine (protein) [Golgi apparatus] | several | - | - | -
transport of (alpha-D-Glucosyl)2-(alpha-D... (Golgi apparatus to endoplasmic reticulum) | (alpha-D-Glucosyl)2-(alpha-D-mannosyl)8-beta-D-mannosyl-diacetylchitobiosyl-L-asparagine (protein) [endoplasmic reticulum] -> (alpha-D-Glucosyl)2-(alpha-D-mannosyl)8-beta-D-mannosyl-diacetylchitobiosyl-L-asparagine (protein) [Golgi apparatus] | several | - | - | -
transport of (alpha-D-Glucosyl)-(alpha-D... (Golgi apparatus to endoplasmic reticulum) | (alpha-D-Glucosyl)-(alpha-D-mannosyl)8-beta-D-mannosyl-diacetylchitobiosyl-L-asparagine (protein) [endoplasmic reticulum] -> (alpha-D-Glucosyl)-(alpha-D-mannosyl)8-beta-D-mannosyl-diacetylchitobiosyl-L-asparagine (protein) [Golgi apparatus] | several | - | - | -
transport of glucosyl-(alpha-D-mannosyl)7... (Golgi apparatus to endoplasmic reticulum) | glucosyl-(alpha-D-mannosyl)7-beta-D-mannosyl-diacetylchitobiosyl-L-asparagine, isoform B (protein) [endoplasmic reticulum] -> glucosyl-(alpha-D-mannosyl)7-beta-D-mannosyl-diacetylchitobiosyl-L-asparagine, isoform B (protein) [Golgi apparatus] | several | - | - | -
transport of glucosyl-(alpha-D-mannosyl)7... (Golgi apparatus to endoplasmic reticulum) | glucosyl-(alpha-D-mannosyl)7-beta-D-mannosyl-diacetylchitobiosyl-L-asparagine, isoform C (protein) [endoplasmic reticulum] -> glucosyl-(alpha-D-mannosyl)7-beta-D-mannosyl-diacetylchitobiosyl-L-asparagine, isoform C (protein) [Golgi apparatus] | several | - | - | -
transport of (alpha-D-mannosyl)7-beta-D... (Golgi apparatus to endoplasmic reticulum) | (alpha-D-mannosyl)7-beta-D-mannosyl-diacetylchitobiosyl-L-asparagine, isoform B (protein) [endoplasmic reticulum] -> (alpha-D-mannosyl)7-beta-D-mannosyl-diacetylchitobiosyl-L-asparagine, isoform B (protein) [Golgi apparatus] | several | - | - | -
transport of (alpha-D-mannosyl)8-beta-D... (Golgi apparatus to endoplasmic reticulum) | (alpha-D-mannosyl)8-beta-D-mannosyl-diacetylchitobiosyl-L-asparagine (protein) [endoplasmic reticulum] -> (alpha-D-mannosyl)8-beta-D-mannosyl-diacetylchitobiosyl-L-asparagine (protein) [Golgi apparatus] | several | - | - | -
transport of G00022 (extracellular to Golgi apparatus) | G00022 [Golgi apparatus] -> G00022 [extracellular] | several | - | - | -
transport of keratan sulfate I (extracellular to Golgi apparatus) | keratan sulfate I [Golgi apparatus] -> keratan sulfate I [extracellular] | several | - | - | -
transport of keratan sulfate I (extracellular to lysosome) | keratan sulfate I [extracellular] -> keratan sulfate I [lysosome] | several | - | - | -
transport of mannose (cytosol to lysosome) | mannose [lysosome] -> mannose [cytosol] | several | - | - | -
transport of mannose (cytosol to extracellular) | mannose [cytosol] <-> mannose [extracellular] | several | - | SLC2A3 or SLC2A1 or SLC2A2 | 12750891
transport of mannose (cytosol to extracellular) | mannose [extracellular] + Na+ [extracellular] -> mannose [cytosol] + Na+ [cytosol] | several | - | SLC5A9 | -
transport of [protein]-L-serine (cytosol to Golgi apparatus) | [protein]-L-serine [cytosol] <-> [protein]-L-serine [Golgi apparatus] | several | - | - | -
transport of UDP-N-acetylglucosamine (cytosol to Golgi apparatus) | UDP-N-acetylglucosamine [cytosol] -> UDP-N-acetylglucosamine [Golgi apparatus] | several | - | - | -
transport of sialyl-Tn antigen (cytosol to Golgi apparatus) | sialyl-Tn antigen [Golgi apparatus] -> sialyl-Tn antigen [cytosol] | several | - | - | -
transport of sialyl-Tn antigen (cytosol to extracellular) | sialyl-Tn antigen [cytosol] <-> sialyl-Tn antigen [extracellular] | several | - | - | -
transport of keratan sulfate II (extracellular to Golgi apparatus) | keratan sulfate II (core 2-linked) [Golgi apparatus] -> keratan sulfate II (core 2-linked) [extracellular] | several | - | - | -
transport of keratan sulfate II (core 2-linked) (extracellular to lysosome) | keratan sulfate II (core 2-linked) [extracellular] -> keratan sulfate II (core 2-linked) [lysosome] | several | - | - | -
transport of UDP-N-acetyl-D-galactosamine (cytosol to lysosome) | UDP-N-acetyl-D-galactosamine [cytosol] <-> UDP-N-acetyl-D-galactosamine [lysosome] | several | - | - | -
transport of keratan sulfate II (extracellular to Golgi apparatus) | keratan sulfate II (core 4-linked) [Golgi apparatus] -> keratan sulfate II (core 4-linked) [extracellular] | several | - | - | -
transport of keratan sulfate II (core 4-linked) (extracellular to lysosome) | keratan sulfate II (core 4-linked) [extracellular] -> keratan sulfate II (core 4-linked) [lysosome] | several | - | - | -
transport of chondroitin sulfate A... (extracellular to Golgi apparatus) | chondroitin sulfate A (GalNAc4S-GlcA) proteoglycan [Golgi apparatus] -> chondroitin sulfate A (GalNAc4S-GlcA) proteoglycan [extracellular] | several | - | - | -
transport of chondroitin sulfate A... (extracellular to lysosome) | chondroitin sulfate A (GalNAc4S-GlcA) proteoglycan [extracellular] -> chondroitin sulfate A (GalNAc4S-GlcA) proteoglycan [lysosome] | several | - | - | -
transport of chondroitin sulfate B -... (extracellular to Golgi apparatus) | chondroitin sulfate B - dermatan sulfate (IdoA2S-GalNAc4S) proteoglycan [Golgi apparatus] -> chondroitin sulfate B - dermatan sulfate (IdoA2S-GalNAc4S) proteoglycan [extracellular] | several | - | - | -
transport of chondroitin sulfate B -... (extracellular to lysosome) | chondroitin sulfate B - dermatan sulfate (IdoA2S-GalNAc4S) proteoglycan [extracellular] -> chondroitin sulfate B - dermatan sulfate (IdoA2S-GalNAc4S) proteoglycan [lysosome] | several | - | - | -
transport of chondroitin sulfate C... (extracellular to Golgi apparatus) | chondroitin sulfate C (GalNAc6S-GlcA) proteoglycan [Golgi apparatus] -> chondroitin sulfate C (GalNAc6S-GlcA) proteoglycan [extracellular] | several | - | - | -
transport of chondroitin sulfate C... (extracellular to lysosome) | chondroitin sulfate C (GalNAc6S-GlcA) proteoglycan [extracellular] -> chondroitin sulfate C (GalNAc6S-GlcA) proteoglycan [lysosome] | several | - | - | -
transport of chondroitin sulfate D... (extracellular to Golgi apparatus) | chondroitin sulfate D (GlcNAc6S-GlcA2S) proteoglycan [Golgi apparatus] -> chondroitin sulfate D (GlcNAc6S-GlcA2S) proteoglycan [extracellular] | several | - | - | -
transport of chondroitin sulfate D... (extracellular to lysosome) | chondroitin sulfate D (GlcNAc6S-GlcA2S) proteoglycan [extracellular] -> chondroitin sulfate D (GlcNAc6S-GlcA2S) proteoglycan [lysosome] | several | - | - | -
transport of chondroitin sulfate E... (extracellular to Golgi apparatus) | chondroitin sulfate E (GalNAc4,6diS-GlcA) proteoglycan [Golgi apparatus] -> chondroitin sulfate E (GalNAc4,6diS-GlcA) proteoglycan [extracellular] | several | - | - | -
transport of chondroitin sulfate E... (extracellular to lysosome) | chondroitin sulfate E (GalNAc4,6diS-GlcA) proteoglycan [extracellular] -> chondroitin sulfate E (GalNAc4,6diS-GlcA) proteoglycan [lysosome] | several | - | - | -
transport of PA6 (extracellular to Golgi apparatus) | PA6 [Golgi apparatus] -> PA6 [extracellular] | several | - | - | -
transport of PA6 (extracellular to lysosome) | PA6 [extracellular] -> PA6 [lysosome] | several | - | - | -
transport of n2m2nmasn (extracellular to Golgi apparatus) | n2m2nmasn [Golgi apparatus] <-> n2m2nmasn [extracellular] | several | - | - | -
transport of n2m2nmasn (extracellular to lysosome) | n2m2nmasn [extracellular] -> n2m2nmasn [lysosome] | several | - | - | -
transport of acylglycerone-phosphate (cytosol to peroxisome) | acylglycerone-phosphate [cytosol] <-> acylglycerone-phosphate [peroxisome] | several | - | - | -
transport of alkyl-glycerone-3-phosphate (cytosol to peroxisome) | alkyl-glycerone-3-phosphate [cytosol] <-> alkyl-glycerone-3-phosphate [peroxisome] | several | - | - | -
transport of 2-acetyl-1-alkyl-sn-glycero-3... (cytosol to extracellular) | 2-acetyl-1-alkyl-sn-glycero-3-phosphocholine [cytosol] <-> 2-acetyl-1-alkyl-sn-glycero-3-phosphocholine [extracellular] | several | - | - | -
transport of 1-organyl-2-lyso-sn-glycero-3... (cytosol to extracellular) | 1-organyl-2-lyso-sn-glycero-3-phosphocholine [cytosol] <-> 1-organyl-2-lyso-sn-glycero-3-phosphocholine [extracellular] | several | - | - | -
transport of 5-hydroxy-L-tryptophan (cytosol to extracellular) | 3 5-hydroxy-L-tryptophan [cytosol] + 2 ATP [cytosol] + 2 H2O [cytosol] -> 3 5-hydroxy-L-tryptophan [extracellular] + 2 ADP [cytosol] + 2 H+ [cytosol] + 2 Pi [cytosol] | several | - | - | -
transport of adrenaline (cytosol to extracellular) | 3 adrenaline [cytosol] + 2 ATP [cytosol] + 2 H2O [cytosol] -> 2 ADP [cytosol] + 3 adrenaline [extracellular] + 2 H+ [cytosol] + 2 Pi [cytosol] | several | - | SLC18A1 or SLC18A2 | -
transport of adrenaline (cytosol to extracellular) | adrenaline [cytosol] <-> adrenaline [extracellular] | several | - | SLC22A2 or SLC29A4 or SLC22A1 | -
transport of H+ (cytosol to mitochondria) | H+ [cytosol] -> H+ [mitochondria] | several | - | SLC25A14 or UCP1 or SLC25A27 or UCP3 or UCP2 | -
transport of 5-pp-inspP5 (cytosol to nucleus) | 5-pp-inspP5 [cytosol] <-> 5-pp-inspP5 [nucleus] | several | - | - | -
Efflux of Alpha-Tocopherol into the Lyphatics in Chylomicrons | alpha-tocopherol [cytosol] + ATP [cytosol] + H2O [cytosol] -> ADP [cytosol] + alpha-tocopherol [extracellular] + H+ [cytosol] + Pi [cytosol] | several | - | ABCA1 | 15213020, 17320165
transport of apoC-lys (cytosol to extracellular) | apoC-lys [cytosol] <-> apoC-lys [extracellular] | several | - | - | -
transport of biocytin (cytosol to nucleus) | biocytin [cytosol] <-> biocytin [nucleus] | several | - | - | -
transport of 1-methylnicotinamide (cytosol to extracellular) | 1-methylnicotinamide [cytosol] + ATP [cytosol] + H2O [cytosol] -> 1-methylnicotinamide [extracellular] + ADP [cytosol] + H+ [cytosol] + Pi [cytosol] | several | - | - | -
transport of 1-methylnicotinamide (cytosol to extracellular) | 1-methylnicotinamide [cytosol] <-> 1-methylnicotinamide [extracellular] | several | - | SLC22A2 or SLC22A1 | -
transport of cys-gly (cytosol to extracellular) | cys-gly [extracellular] + 2 H+ [extracellular] -> cys-gly [cytosol] + 2 H+ [cytosol] | several | - | SLC15A1 or SLC15A2 | -
transport of PNP (cytosol to extracellular) | PNP [cytosol] <-> PNP [extracellular] | several | - | - | -
transport of cAMP (cytosol to extracellular) | ATP [cytosol] + cAMP [cytosol] + H2O [cytosol] -> ADP [cytosol] + cAMP [extracellular] + H+ [cytosol] + Pi [cytosol] | several | - | ABCC5 or ABCC11 or ABCC4 | -
transport of cGMP (cytosol to extracellular) | ATP [cytosol] + cGMP [cytosol] + H2O [cytosol] -> ADP [cytosol] + cGMP [extracellular] + H+ [cytosol] + Pi [cytosol] | several | - | ABCC5 or ABCC11 or ABCC4 | -
transport of CMP and CMP-N-acetylneuraminate (cytosol to Golgi apparatus) | CMP [Golgi apparatus] + CMP-N-acetylneuraminate [cytosol] <-> CMP [cytosol] + CMP-N-acetylneuraminate [Golgi apparatus] | several | - | SLC35A1 | -
transport of H+ and K+ (cytosol to Golgi apparatus) | H+ [cytosol] + K+ [Golgi apparatus] <-> H+ [Golgi apparatus] + K+ [cytosol] | several | - | SLC9A7 | -
transport of H+ and Na+ (cytosol to Golgi apparatus) | H+ [cytosol] + Na+ [Golgi apparatus] <-> H+ [Golgi apparatus] + Na+ [cytosol] | several | - | SLC9A7 or SLC9A8 | -
transport of glyoxalate (cytosol to peroxisome) | glyoxalate [cytosol] <-> glyoxalate [peroxisome] | several | - | PXMP2 | 19352492
transport of glyoxalate (cytosol to mitochondria) | glyoxalate [cytosol] <-> glyoxalate [mitochondria] | several | - | - | -
transport of adenine (cytosol to lysosome) | adenine [cytosol] <-> adenine [lysosome] | several | - | SLC29A3 | -
transport of AMP (cytosol to lysosome) | AMP [cytosol] <-> AMP [lysosome] | several | - | - | -
transport of AMP (cytosol to nucleus) | AMP [cytosol] <-> AMP [nucleus] | several | - | - | -
transport of CMP (cytosol to lysosome) | CMP [cytosol] <-> CMP [lysosome] | several | - | - | -
transport of dTMP (cytosol to lysosome) | dTMP [cytosol] <-> dTMP [lysosome] | several | - | - | -
transport of CoA (cytosol to lysosome) | CoA [cytosol] <-> CoA [lysosome] | several | - | - | -
transport of dephospho-CoA (cytosol to lysosome) | dephospho-CoA [cytosol] <-> dephospho-CoA [lysosome] | several | - | - | -
transport of heme (cytosol to extracellular) | heme [cytosol] <-> heme [extracellular] | several | - | SLC46A1 | 17129779
transport of PAPS (cytosol to Golgi apparatus) | PAPS [cytosol] <-> PAPS [Golgi apparatus] | several | - | SLC35B2 | -
transport of GDP and H+ (cytosol to Golgi apparatus) | GDP [cytosol] + H+ [cytosol] <-> GDP [Golgi apparatus] + H+ [Golgi apparatus] | several | - | KPNA6 or XPO7 or XPO6 | -
Transport of 3Aib_D into Mitochondria | D-3-amino-isobutanoate [cytosol] <-> D-3-amino-isobutanoate [mitochondria] | several | - | - | -
transport of succinyl-CoA (cytosol to mitochondria) | H+ [inner mitochondria] + succinyl-CoA [cytosol] -> H+ [mitochondria] + succinyl-CoA [mitochondria] | several | - | DBI | -
transport of H2O2 (cytosol to lysosome) | H2O2 [cytosol] <-> H2O2 [lysosome] | several | - | - | 8386686
transport of H2O2 (cytosol to nucleus) | H2O2 [cytosol] <-> H2O2 [nucleus] | several | - | - | -
transport of Pi (cytosol to nucleus) | Pi [cytosol] <-> Pi [nucleus] | several | - | - | -
transport of SAM (cytosol to nucleus) | SAM [cytosol] <-> SAM [nucleus] | several | - | - | -
transport of SAM (cytosol to endoplasmic reticulum) | SAM [cytosol] <-> SAM [endoplasmic reticulum] | several | - | - | -
transport of SAH (cytosol to nucleus) | SAH [cytosol] <-> SAH [nucleus] | several | - | - | -
transport of SAH (cytosol to endoplasmic reticulum) | SAH [cytosol] <-> SAH [endoplasmic reticulum] | several | - | - | -
transport of SAH and SAM (cytosol to mitochondria) | SAH [cytosol] + SAM [mitochondria] <-> SAH [mitochondria] + SAM [cytosol] | several | - | SLC25A26 | 14674884
transport of NAD+ (cytosol to endoplasmic reticulum) | NAD+ [endoplasmic reticulum] -> NAD+ [cytosol] | several | - | - | -
transport of NAD+ (cytosol to nucleus) | NAD+ [cytosol] <-> NAD+ [nucleus] | several | - | - | -
transport of NAD+ (cytosol to extracellular) | NAD+ [cytosol] -> NAD+ [extracellular] | several | - | - | -
transport of NADH (cytosol to endoplasmic reticulum) | NADH [cytosol] -> NADH [endoplasmic reticulum] | several | - | - | -
transport of NADP+ (cytosol to peroxisome) | NADP+ [peroxisome] -> NADP+ [cytosol] | several | - | - | -
transport of NADP+ (cytosol to endoplasmic reticulum) | NADP+ [endoplasmic reticulum] -> NADP+ [cytosol] | several | - | - | -
transport of NADPH (cytosol to peroxisome) | NADPH [cytosol] -> NADPH [peroxisome] | several | - | - | -
transport of NADPH (cytosol to endoplasmic reticulum) | NADPH [cytosol] -> NADPH [endoplasmic reticulum] | several | - | - | -
transport of ADP (cytosol to extracellular) | ADP [cytosol] -> ADP [extracellular] | several | - | - | -
transport of AMP (cytosol to endoplasmic reticulum) | AMP [cytosol] <-> AMP [endoplasmic reticulum] | several | - | - | -
transport of ATP (cytosol to nucleus) | ATP [cytosol] <-> ATP [nucleus] | several | - | - | -
transport of CTP (cytosol to extracellular) | CTP [cytosol] -> CTP [extracellular] | several | - | - | -
transport of FADH2 (cytosol to endoplasmic reticulum) | FADH2 [cytosol] -> FADH2 [endoplasmic reticulum] | several | - | - | -
transport of FAD (cytosol to endoplasmic reticulum) | FAD [endoplasmic reticulum] -> FAD [cytosol] | several | - | - | -
transport of GTP (cytosol to nucleus) | GTP [cytosol] <-> GTP [nucleus] | several | - | - | -
transport of H+ (cytosol to Golgi apparatus) | H+ [cytosol] <-> H+ [Golgi apparatus] | several | - | - | -
transport of CO (cytosol to extracellular) | CO [cytosol] <-> CO [extracellular] | several | - | - | -
Diffusion of S-Adenosyl-L-Homocysteine | SAH [mitochondria] <-> SAH [cytosol] | several | - | - | 8283303
Transport of Q10 | ubiquinone [extracellular] <-> ubiquinone [cytosol] | several | - | - | -
Transport of dATP into Mitochondria | dATP [cytosol] -> dATP [mitochondria] | several | - | - | 16816105, 17403938
transport of dITP (cytosol to nucleus) | dITP [cytosol] <-> dITP [nucleus] | several | - | - | -
transport of dTDP (cytosol to nucleus) | dTDP [cytosol] <-> dTDP [nucleus] | several | - | - | -
transport of dTTP (cytosol to nucleus) | dTTP [cytosol] <-> dTTP [nucleus] | several | - | - | -
transport of dATP (cytosol to nucleus) | dATP [cytosol] <-> dATP [nucleus] | several | - | - | -
transport of dIDP (cytosol to nucleus) | dIDP [cytosol] <-> dIDP [nucleus] | several | - | - | -
transport of ethanolamine (cytosol to extracellular) | ethanolamine [cytosol] <-> ethanolamine [extracellular] | several | - | - | -
transport of dITP (cytosol to mitochondria) | dITP [cytosol] <-> dITP [mitochondria] | several | - | - | -
transport of dITP (cytosol to extracellular) | dITP [cytosol] <-> dITP [extracellular] | several | - | - | -
transport of hemoglobin (cytosol to extracellular) | hemoglobin [cytosol] <-> hemoglobin [extracellular] | several | - | - | 12883891, 12856180, 11023036, 1554704, 18021224, 4553030, 793184, 8725559, 8781017, 12739169
transport of selenate (cytosol to extracellular) | Na+ [extracellular] + selenate [extracellular] -> Na+ [cytosol] + selenate [cytosol] | several | - | SLC13A1 | -
transport of ADP-ribose (cytosol to extracellular) | ADP-ribose [cytosol] <-> ADP-ribose [extracellular] | several | - | CD38 | -
transport of dihydroneopterin (cytosol to extracellular) | dihydroneopterin [cytosol] <-> dihydroneopterin [extracellular] | several | - | - | -
transport of de-Fuc form of PA6 (extracellular to lysosome) | de-Fuc form of PA6 [extracellular] -> de-Fuc form of PA6 [lysosome] | several | - | - | -
transport of 10-formyl-THF-glu(5) (cytosol to mitochondria) | 10-formyl-THF-glu(5) [mitochondria] -> 10-formyl-THF-glu(5) [cytosol] | several | - | - | -
transport of 10-formyl-THF-glu(5) (cytosol to lysosome) | 10-formyl-THF-glu(5) [cytosol] -> 10-formyl-THF-glu(5) [lysosome] | several | - | - | -
transport of 10-formyl-THF-glu(6) (cytosol to mitochondria) | 10-formyl-THF-glu(6) [mitochondria] -> 10-formyl-THF-glu(6) [cytosol] | several | - | - | -
transport of 10-formyl-THF-glu(6) (cytosol to lysosome) | 10-formyl-THF-glu(6) [cytosol] -> 10-formyl-THF-glu(6) [lysosome] | several | - | - | -
transport of 10-formyl-THF-glu(7) (cytosol to mitochondria) | 10-formyl-THF-glu(7) [mitochondria] -> 10-formyl-THF-glu(7) [cytosol] | several | - | - | -
transport of 10-formyl-THF-glu(7) (cytosol to lysosome) | 10-formyl-THF-glu(7) [cytosol] -> 10-formyl-THF-glu(7) [lysosome] | several | - | - | -
transport of 10-formyl-THF (cytosol to lysosome) | 10-formyl-THF [cytosol] <-> 10-formyl-THF [lysosome] | several | - | - | -
transport of 11-deoxycortisol (cytosol to endoplasmic reticulum) | 11-deoxycortisol [cytosol] <-> 11-deoxycortisol [endoplasmic reticulum] | several | - | - | -
transport of 11-deoxycorticosterone (cytosol to endoplasmic reticulum) | 11-deoxycorticosterone [cytosol] <-> 11-deoxycorticosterone [endoplasmic reticulum] | several | - | - | -
transport of pregnenolone sulfate (cytosol to endoplasmic reticulum) | pregnenolone sulfate [cytosol] <-> pregnenolone sulfate [endoplasmic reticulum] | several | - | - | -
transport of dehydroepiandrosterone (cytosol to endoplasmic reticulum) | dehydroepiandrosterone [cytosol] <-> dehydroepiandrosterone [endoplasmic reticulum] | several | - | - | -
transport of testosterone (cytosol to endoplasmic reticulum) | testosterone [cytosol] <-> testosterone [endoplasmic reticulum] | several | - | - | -
transport of 6beta-hydroxytestosterone (cytosol to endoplasmic reticulum) | 6beta-hydroxytestosterone [cytosol] <-> 6beta-hydroxytestosterone [endoplasmic reticulum] | several | - | - | -
transport of 6beta-hydroxytestosterone (cytosol to extracellular) | 6beta-hydroxytestosterone [cytosol] <-> 6beta-hydroxytestosterone [extracellular] | several | - | - | -
transport of estrone-glucuronide (cytosol to endoplasmic reticulum) | estrone-glucuronide [cytosol] <-> estrone-glucuronide [endoplasmic reticulum] | several | - | - | -
transport of estrone-glucuronide (cytosol to extracellular) | ATP [cytosol] + estrone-glucuronide [cytosol] + H2O [cytosol] -> ADP [cytosol] + estrone-glucuronide [extracellular] + H+ [cytosol] + Pi [cytosol] | several | - | ABCC3 | -
transport of androsterone-glucuronide (cytosol to endoplasmic reticulum) | androsterone-glucuronide [cytosol] <-> androsterone-glucuronide [endoplasmic reticulum] | several | - | - | -
transport of androsterone-glucuronide (cytosol to extracellular) | androsterone-glucuronide [cytosol] + ATP [cytosol] + H2O [cytosol] -> ADP [cytosol] + androsterone-glucuronide [extracellular] + H+ [cytosol] + Pi [cytosol] | several | - | ABCC1 | -
transport of estradiol-17beta (cytosol to endoplasmic reticulum) | estradiol-17beta [cytosol] <-> estradiol-17beta [endoplasmic reticulum] | several | - | - | -
transport of 5alpha-dihydrotestosterone-sulfate (cytosol to extracellular) | 5alpha-dihydrotestosterone-sulfate [cytosol] <-> 5alpha-dihydrotestosterone-sulfate [extracellular] | several | - | - | -
transport of testosterone sulfate (cytosol to extracellular) | testosterone sulfate [cytosol] <-> testosterone sulfate [extracellular] | several | - | - | -
transport of etiocholan-3alpha-ol-17-one 3-glucuronide (cytosol to endoplasmic reticulum) | etiocholan-3alpha-ol-17-one 3-glucuronide [cytosol] <-> etiocholan-3alpha-ol-17-one 3-glucuronide [endoplasmic reticulum] | several | - | - | -
transport of etiocholan-3alpha-ol-17-one 3-glucuronide (cytosol to extracellular) | ATP [cytosol] + etiocholan-3alpha-ol-17-one 3-glucuronide [cytosol] + H2O [cytosol] -> ADP [cytosol] + etiocholan-3alpha-ol-17-one 3-glucuronide [extracellular] + H+ [cytosol] + Pi [cytosol] | several | - | ABCC1 | -
transport of estriol (cytosol to endoplasmic reticulum) | estriol [cytosol] <-> estriol [endoplasmic reticulum] | several | - | - | -
transport of 16-glucuronide-estriol (cytosol to endoplasmic reticulum) | 16-glucuronide-estriol [cytosol] <-> 16-glucuronide-estriol [endoplasmic reticulum] | several | - | - | -
transport of 16-glucuronide-estriol (cytosol to extracellular) | 16-glucuronide-estriol [cytosol] + ATP [cytosol] + H2O [cytosol] -> 16-glucuronide-estriol [extracellular] + ADP [cytosol] + H+ [cytosol] + Pi [cytosol] | several | - | ABCC1 | -
transport of 5-alpha-dihydrotestosterone (cytosol to endoplasmic reticulum) | 5-alpha-dihydrotestosterone [cytosol] <-> 5-alpha-dihydrotestosterone [endoplasmic reticulum] | several | - | - | -
transport of 5alpha-dihydrotestosterone-glucuronide (cytosol to endoplasmic reticulum) | 5alpha-dihydrotestosterone-glucuronide [cytosol] <-> 5alpha-dihydrotestosterone-glucuronide [endoplasmic reticulum] | several | - | - | -
transport of 5alpha-dihydrotestosterone-glucuronide (cytosol to extracellular) | 5alpha-dihydrotestosterone-glucuronide [cytosol] + ATP [cytosol] + H2O [cytosol] -> 5alpha-dihydrotestosterone-glucuronide [extracellular] + ADP [cytosol] + H+ [cytosol] + Pi [cytosol] | several | - | ABCC1 | -
transport of vitamin D2 (cytosol to extracellular) | vitamin D2 [cytosol] <-> vitamin D2 [extracellular] | several | - | - | -
transport of vitamin D2 (cytosol to mitochondria) | vitamin D2 [cytosol] <-> vitamin D2 [mitochondria] | several | - | - | -
transport of 25-hydroxyvitamin D2 (cytosol to extracellular) | 25-hydroxyvitamin D2 [cytosol] <-> 25-hydroxyvitamin D2 [extracellular] | several | - | - | -
transport of 25-hydroxyvitamin D2 (cytosol to mitochondria) | 25-hydroxyvitamin D2 [cytosol] <-> 25-hydroxyvitamin D2 [mitochondria] | several | - | - | -
transport of (24R)-24,25-dihydroxycalciol (cytosol to mitochondria) | (24R)-24,25-dihydroxycalciol [mitochondria] -> (24R)-24,25-dihydroxycalciol [cytosol] | several | - | - | -
transport of (24R)-24,25-dihydroxycalciol (cytosol to extracellular) | (24R)-24,25-dihydroxycalciol [cytosol] -> (24R)-24,25-dihydroxycalciol [extracellular] | several | - | - | -
transport of 24R,25-dihyoxyvitamin D2 (cytosol to mitochondria) | 24R,25-dihyoxyvitamin D2 [mitochondria] -> 24R,25-dihyoxyvitamin D2 [cytosol] | several | - | - | -
transport of 24R,25-dihyoxyvitamin D2 (cytosol to extracellular) | 24R,25-dihyoxyvitamin D2 [cytosol] -> 24R,25-dihyoxyvitamin D2 [extracellular] | several | - | - | -
transport of calcidiol (cytosol to mitochondria) | calcidiol [cytosol] <-> calcidiol [mitochondria] | several | - | - | -
transport of calcidiol (cytosol to extracellular) | calcidiol [cytosol] <-> calcidiol [extracellular] | several | - | - | -
transport of 1-piperideine-6-carboxylate (cytosol to peroxisome) | 1-piperideine-6-carboxylate [cytosol] <-> 1-piperideine-6-carboxylate [peroxisome] | several | - | PXMP2 | 19352492
transport of [protein]-L-lysine (cytosol to extracellular) | [protein]-L-lysine [cytosol] <-> [protein]-L-lysine [extracellular] | several | - | - | -
transport of [protein]-L-lysine (cytosol to nucleus) | [protein]-L-lysine [cytosol] -> [protein]-L-lysine [nucleus] | several | - | IPO4 | 36103578
transport of [protein]-N6,N6,N6-trimethyl-L-lysine (nucleus to endoplasmic reticulum) | [protein]-N6,N6,N6-trimethyl-L-lysine [nucleus] -> [protein]-N6,N6,N6-trimethyl-L-lysine [endoplasmic reticulum] | several | - | - | -
transport of N6,N6,N6-trimethyl-L-lysine (cytosol to endoplasmic reticulum) | N6,N6,N6-trimethyl-L-lysine [endoplasmic reticulum] -> N6,N6,N6-trimethyl-L-lysine [cytosol] | several | - | - | -
Transport of N6, N6, N6-Trimethyl-L-Lysine, Diffusion | N6,N6,N6-trimethyl-L-lysine [cytosol] <-> N6,N6,N6-trimethyl-L-lysine [extracellular] | several | - | - | -
transport of debrisoquin (cytosol to extracellular) | debrisoquin [cytosol] <-> debrisoquin [extracellular] | several | - | SLC22A2 | -
transport of 4-hydroxy-debrisoquine (cytosol to extracellular) | 4-hydroxy-debrisoquine [cytosol] <-> 4-hydroxy-debrisoquine [extracellular] | several | - | - | -
transport of 4-nitrocatechol (cytosol to extracellular) | 4-nitrocatechol [cytosol] <-> 4-nitrocatechol [extracellular] | several | - | - | -
transport of coumarin (cytosol to extracellular) | coumarin [cytosol] <-> coumarin [extracellular] | several | - | - | -
transport of umbelliferone (cytosol to extracellular) | umbelliferone [cytosol] <-> umbelliferone [extracellular] | several | - | - | -
transport of antipyrine (cytosol to extracellular) | antipyrine [cytosol] <-> antipyrine [extracellular] | several | - | - | -
transport of edaravone (cytosol to extracellular) | edaravone [cytosol] <-> edaravone [extracellular] | several | - | - | -
transport of omeprazole (cytosol to extracellular) | omeprazole [cytosol] <-> omeprazole [extracellular] | several | - | - | -
transport of 5-hydroxy-omeprazole (cytosol to extracellular) | 5-hydroxy-omeprazole [cytosol] <-> 5-hydroxy-omeprazole [extracellular] | several | - | - | -
transport of paclitaxel (cytosol to extracellular) | paclitaxel [cytosol] <-> paclitaxel [extracellular] | several | - | - | -
transport of 6-hydroxypaclitaxel (cytosol to extracellular) | 6-hydroxypaclitaxel [cytosol] <-> 6-hydroxypaclitaxel [extracellular] | several | - | - | -
transport of tolbutamide (cytosol to extracellular) | tolbutamide [cytosol] <-> tolbutamide [extracellular] | several | - | - | -
transport of 4-hydroxy-tolbutamide (cytosol to extracellular) | 4-hydroxy-tolbutamide [cytosol] <-> 4-hydroxy-tolbutamide [extracellular] | several | - | - | -
transport of nifedipine (cytosol to extracellular) | nifedipine [cytosol] <-> nifedipine [extracellular] | several | - | - | -
transport of hydroxy-nifedipine (cytosol to extracellular) | hydroxy-nifedipine [cytosol] <-> hydroxy-nifedipine [extracellular] | several | - | - | -
transport of ebastine (cytosol to extracellular) | ebastine [cytosol] <-> ebastine [extracellular] | several | - | - | -
transport of ebastine (cytosol to endoplasmic reticulum) | ebastine [cytosol] <-> ebastine [endoplasmic reticulum] | several | - | - | -
transport of hydroxylated-ebastine (cytosol to endoplasmic reticulum) | hydroxylated-ebastine [cytosol] <-> hydroxylated-ebastine [endoplasmic reticulum] | several | - | - | -
transport of hydroxylated-ebastine (cytosol to extracellular) | hydroxylated-ebastine [cytosol] <-> hydroxylated-ebastine [extracellular] | several | - | - | -
transport of (S)-3-sulfolactate (cytosol to mitochondria) | (S)-3-sulfolactate [mitochondria] -> (S)-3-sulfolactate [cytosol] | several | - | - | -
transport of (S)-3-sulfolactate (cytosol to extracellular) | (S)-3-sulfolactate [cytosol] -> (S)-3-sulfolactate [extracellular] | several | - | - | -
transport of deoxyribose (cytosol to extracellular) | deoxyribose [cytosol] <-> deoxyribose [extracellular] | several | - | - | -
transport of 2-methylcitrate (cytosol to extracellular) | 2-methylcitrate [cytosol] <-> 2-methylcitrate [extracellular] | several | - | - | -
transport of 3,4-dihydroxyphenylethyleneglycol (cytosol to extracellular) | 3,4-dihydroxyphenylethyleneglycol [cytosol] <-> 3,4-dihydroxyphenylethyleneglycol [extracellular] | several | - | - | -
transport of cGMP (cytosol to nucleus) | cGMP [cytosol] <-> cGMP [nucleus] | several | - | - | -
transport of cGMP (cytosol to Golgi apparatus) | cGMP [cytosol] <-> cGMP [Golgi apparatus] | several | - | - | -
transport of cAMP (cytosol to Golgi apparatus) | cAMP [cytosol] <-> cAMP [Golgi apparatus] | several | - | - | -
transport of L-3-amino-isobutanoate (cytosol to mitochondria) | L-3-amino-isobutanoate [mitochondria] -> L-3-amino-isobutanoate [cytosol] | several | - | ABAT | -
transport of L-3-amino-isobutanoate (cytosol to extracellular) | L-3-amino-isobutanoate [cytosol] -> L-3-amino-isobutanoate [extracellular] | several | - | - | -
3-Amino-Isobutyrate Transport, Sodium Symport | L-3-amino-isobutanoate [extracellular] + 2 Na+ [extracellular] <-> L-3-amino-isobutanoate [cytosol] + 2 Na+ [cytosol] | several | - | - | 21501141, 15058382, 18195088
3-Amino-Isobutyrate Transport, Proton Symport | H+ [extracellular] + L-3-amino-isobutanoate [extracellular] <-> H+ [cytosol] + L-3-amino-isobutanoate [cytosol] | several | - | - | 21501141, 15058382, 18195088
transport of norepinephrine sulfate (cytosol to extracellular) | norepinephrine sulfate [cytosol] -> norepinephrine sulfate [extracellular] | several | - | - | -
transport of 4-nitrophenyl-sulfate (cytosol to extracellular) | 4-nitrophenyl-sulfate [cytosol] <-> 4-nitrophenyl-sulfate [extracellular] | several | - | - | -
transport of 4-pyridoxate (cytosol to extracellular) | 4-pyridoxate [cytosol] + ATP [cytosol] + H2O [cytosol] -> 4-pyridoxate [extracellular] + ADP [cytosol] + H+ [cytosol] + Pi [cytosol] | several | - | - | -
transport of 5-alpha-dihydrotestosterone (cytosol to extracellular) | 5-alpha-dihydrotestosterone [cytosol] <-> 5-alpha-dihydrotestosterone [extracellular] | several | - | - | -
transport of pentaglutamyl-folate(DHF) (cytosol to lysosome) | pentaglutamyl-folate(DHF) [cytosol] -> pentaglutamyl-folate(DHF) [lysosome] | several | - | - | -
transport of pentaglutamyl-folate(THF) (cytosol to mitochondria) | pentaglutamyl-folate(THF) [mitochondria] -> pentaglutamyl-folate(THF) [cytosol] | several | - | - | -
transport of pentaglutamyl-folate(THF) (cytosol to lysosome) | pentaglutamyl-folate(THF) [cytosol] -> pentaglutamyl-folate(THF) [lysosome] | several | - | - | -
transport of hexaglutamyl-folate(DHF) (cytosol to mitochondria) | hexaglutamyl-folate(DHF) [mitochondria] -> hexaglutamyl-folate(DHF) [cytosol] | several | - | - | -
transport of hexaglutamyl-folate(DHF) (cytosol to lysosome) | hexaglutamyl-folate(DHF) [cytosol] -> hexaglutamyl-folate(DHF) [lysosome] | several | - | - | -
transport of hexaglutamyl-folate(THF) (cytosol to mitochondria) | hexaglutamyl-folate(THF) [mitochondria] -> hexaglutamyl-folate(THF) [cytosol] | several | - | - | -
transport of hexaglutamyl-folate(THF) (cytosol to lysosome) | hexaglutamyl-folate(THF) [cytosol] -> hexaglutamyl-folate(THF) [lysosome] | several | - | - | -
transport of heptaglutamyl-folate(DHF) (cytosol to mitochondria) | heptaglutamyl-folate(DHF) [mitochondria] -> heptaglutamyl-folate(DHF) [cytosol] | several | - | - | -
transport of heptaglutamyl-folate(DHF) (cytosol to lysosome) | heptaglutamyl-folate(DHF) [cytosol] -> heptaglutamyl-folate(DHF) [lysosome] | several | - | - | -
transport of heptaglutamyl-folate(THF) (cytosol to mitochondria) | heptaglutamyl-folate(THF) [mitochondria] -> heptaglutamyl-folate(THF) [cytosol] | several | - | - | -
transport of heptaglutamyl-folate(THF) (cytosol to lysosome) | heptaglutamyl-folate(THF) [cytosol] -> heptaglutamyl-folate(THF) [lysosome] | several | - | - | -
transport of dihydrofolate (cytosol to lysosome) | dihydrofolate [cytosol] <-> dihydrofolate [lysosome] | several | - | - | -
transport of gal-glcnac-gal-globoside (cytosol to Golgi apparatus) | gal-glcnac-gal-globoside [cytosol] <-> gal-glcnac-gal-globoside [Golgi apparatus] | several | - | - | -
transport of gal-glcnac-gal-globoside (cytosol to extracellular) | gal-glcnac-gal-globoside [cytosol] <-> gal-glcnac-gal-globoside [extracellular] | several | - | - | -
transport of sialyl(1,3)-sialyl(2,6)... (cytosol to Golgi apparatus) | sialyl(1,3)-sialyl(2,6)-galactosylgloboside [cytosol] <-> sialyl(1,3)-sialyl(2,6)-galactosylgloboside [Golgi apparatus] | several | - | - | -
transport of sialyl(1,3)-sialyl(2,6)... (cytosol to extracellular) | sialyl(1,3)-sialyl(2,6)-galactosylgloboside [cytosol] <-> sialyl(1,3)-sialyl(2,6)-galactosylgloboside [extracellular] | several | - | - | -
transport of sialyl(2,3)-sialyl(2,6)... (cytosol to Golgi apparatus) | sialyl(2,3)-sialyl(2,6)-galactosylgloboside [cytosol] <-> sialyl(2,3)-sialyl(2,6)-galactosylgloboside [Golgi apparatus] | several | - | - | -
transport of sialyl(2,3)-sialyl(2,6)... (cytosol to extracellular) | sialyl(2,3)-sialyl(2,6)-galactosylgloboside [cytosol] <-> sialyl(2,3)-sialyl(2,6)-galactosylgloboside [extracellular] | several | - | - | -
transport of disialylgalactosylgloboside (cytosol to Golgi apparatus) | disialylgalactosylgloboside [cytosol] <-> disialylgalactosylgloboside [Golgi apparatus] | several | - | - | -
transport of disialylgalactosylgloboside (cytosol to extracellular) | disialylgalactosylgloboside [cytosol] <-> disialylgalactosylgloboside [extracellular] | several | - | - | -
transport of alpha-GalNAc-globoside (cytosol to Golgi apparatus) | alpha-GalNAc-globoside [cytosol] <-> alpha-GalNAc-globoside [Golgi apparatus] | several | - | - | -
transport of alpha-GalNAc-globoside (cytosol to lysosome) | alpha-GalNAc-globoside [cytosol] <-> alpha-GalNAc-globoside [lysosome] | several | - | - | -
transport of globoside (cytosol to lysosome) | globoside [cytosol] <-> globoside [lysosome] | several | - | - | -
transport of D-galactosyl-N-acylsphingosine (cytosol to Golgi apparatus) | D-galactosyl-N-acylsphingosine [cytosol] <-> D-galactosyl-N-acylsphingosine [Golgi apparatus] | several | - | - | -
transport of sulfatide galactocerebroside (cytosol to Golgi apparatus) | sulfatide galactocerebroside [cytosol] <-> sulfatide galactocerebroside [Golgi apparatus] | several | - | - | -